SRR9222246.asm1 (Gibbons-Lab/2021_microbiome_course_data): Oxidative Phosphorylation
Organism: an organism or community that the file does not name
17 reactions and 16 genes.
The model file names no subsystems; reactions are grouped by the subsystem or pathway that their identifiers have in BiGG, VMH, KEGG or MetaCyc, so a group may be only a fragment of its pathway.

- ADP [cytosol] + 4 H+ [periplasm] + Phosphate [cytosol] ⇌ ATP [cytosol] + H2O [cytosol] + 3 H+ [cytosol]. ATP synthase (four protons for one ATP) (periplasm) (EC 3.6.3.14), encoded by (k141_46_4 and k141_46_5 and k141_46_9) or (k141_46_4 and k141_46_5 and k141_46_6 and k141_46_9).
- ATP [cytosol] + Calcium [extracellular space] + H2O [cytosol] → ADP [cytosol] + Calcium [cytosol] + H+ [cytosol] + Phosphate [cytosol]. Calcium transport via ABC system (EC 3.6.3.8), encoded by k141_18_32 or k141_68_38.
- L-Lactate + Ubiquinone-8 → Pyruvate + Ubiquinol-8 in the cytosol. L-Lactate dehydrogenase (ubiquinone) (EC 1.1.2.3), encoded by k141_45_5.
- H+ + NADH + Ubiquinone-8 → NAD+ + Ubiquinol-8 in the cytosol. NADH dehydrogenase (ubiquinone-8 ), encoded by k141_73_1.
- NAD+ + NADPH → NADH + NADP+ in the cytosol. NAD transhydrogenase (EC 1.6.1.1, 1.6.1.2, 1.6.1.3), encoded by k141_174_61 or k141_35_11.
- 5 H+ + 3 NADH + Nitrite → 2 H2O + 3 NAD+ + Ammonium in the cytosol. Nitrite Reductase (NADH) (EC 1.7.1.15, 1.7.1.4), encoded by k141_18_7.
- 2 O2 + Ubiquinol-8 → 2 H+ + 2 Superoxide anion + Ubiquinone-8 in the cytosol. Quinol monooxygenase (Ubiquinol-8), no gene assigned.
- 2 H+ [extracellular space] + NADH [cytosol] + NADP+ [cytosol] → 2 H+ [cytosol] + NAD+ [cytosol] + NADPH [cytosol]. NAD(P) transhydrogenase (EC 1.6.1.1), encoded by k141_139_187.
- 2 H+ [periplasm] + NADH [cytosol] + NADP+ [cytosol] → 2 H+ [cytosol] + NAD+ [cytosol] + NADPH [cytosol]. NAD(P) transhydrogenase (periplasm) (EC 1.6.1.1), encoded by k141_174_61.
- H+ + NADPH + Oxidized thioredoxin → NADP+ + Reduced thioredoxin in the cytosol. Thioredoxin reductase (NADPH) (EC 1.6.4.5, 1.8.1.9), encoded by k141_139_187 or k141_139_27 or k141_23_89 or k141_26_9 or (k141_139_27 and k141_23_89) or (k141_23_89 and k141_26_9).
- 2 H+ [cytosol] + Menaquinol 8 [cytosol] + 0.5 O2 [cytosol] → H2O [cytosol] + 2 H+ [periplasm] + Menaquinone 8 [cytosol]. Cytochrome oxidase bd (menaquinol-8: 2 protons) (periplasm), encoded by k141_141_137.
- L-Lactate + Menaquinone 8 → Menaquinol 8 + Pyruvate in the cytosol. L-Lactate dehydrogenase (menaquinone) (EC 1.1.2.3), encoded by k141_45_5.
- Menaquinol 8 + 2 O2 → 2 H+ + Menaquinone 8 + 2 Superoxide anion in the cytosol. Quinol monooxygenase (menaquinol 8), no gene assigned.
- H+ + Menaquinone 8 + NADH → Menaquinol 8 + NAD+ in the cytosol. NADH dehydrogenase (menaquinone-8 & 0 protons), encoded by k141_73_1.
- H+ + Menaquinone 8 + NADPH → Menaquinol 8 + NADP+ in the cytosol. NADPH Quinone Reductase (Menaquinone-8), encoded by k141_139_187.
- 2-Demethylmenaquinone 8 + H+ + NADH → 2-Demethylmenaquinol 8 + NAD+ in the cytosol. NADH dehydrogenase (demethylmenaquinone-8 & 0 protons), encoded by k141_73_1.
- 2-Demethylmenaquinol 8 [cytosol] + Tetrathionate [periplasm] → 2-Demethylmenaquinone 8 [cytosol] + 2 H+ [periplasm] + 2 Thiosulfate [periplasm]. Tetrathionate Dehydrogenase Demethylmenaquinol 8 periplasm, no gene assigned.

Genes: k141_46_4, k141_46_5, k141_46_9, k141_46_6, k141_18_32, k141_68_38, k141_141_137, k141_45_5, k141_73_1, k141_139_187, k141_174_61, k141_35_11, k141_18_7, k141_139_27, k141_23_89, k141_26_9